One subsystem of AGORA2 Blautia nov ERR1022340, a genome-scale metabolic model of Blautia nov ERR1022340, version 2.01: 16 reactions and 22 genes.

- ATP + 2-deoxy-D-ribose → 2-deoxy-D-ribose 5-phosphate(2-) + ADP + H+ in the cytosol. Deoxyribokinase (EC 2.7.1.15), encoded by ERR1022340.contigs.RAST.CDS.2955.
- 2-Deoxy-D-ribose 1-phosphate ⇌ 2-deoxy-D-ribose 5-phosphate(2-) in the cytosol. 2-Deoxy-D-Ribose 1-Phosphate 1, 5-Phosphomutase Ec:5.4.2.7, encoded by ERR1022340.contigs.RAST.CDS.1039.
- 6-phospho-D-glucono-1,5-lactone + H2O → 6-Phospho-D-gluconate + H+ in the cytosol. 6-Phosphogluconolactonase (EC 3.1.1.31), encoded by ERR1022340.contigs.RAST.CDS.2936.
- alpha-D-Ribose 1-phosphate ⇌ alpha-D-Ribose 5-phosphate in the cytosol. Phosphopentomutase (EC 5.4.2.-, 5.4.2.2, 5.4.2.7), encoded by ERR1022340.contigs.RAST.CDS.1039.
- ATP + alpha-D-Ribose 5-phosphate ⇌ AMP + H+ + 5-Phospho-alpha-D-ribose 1-diphosphate in the cytosol. Phosphoribosylpyrophosphate Synthetase (EC 2.7.6.1), encoded by ERR1022340.contigs.RAST.CDS.168 or ERR1022340.contigs.RAST.CDS.2821.
- alpha-D-Ribose 5-phosphate ⇌ D-ribulose 5-phosphate(2-) in the cytosol. Ribose-5-Phosphate Isomerase (EC 5.3.1.6), encoded by ERR1022340.contigs.RAST.CDS.3389.
- D-ribulose 5-phosphate(2-) ⇌ D-xylulose 5-phosphate(2-) in the cytosol. Ribulose 5-Phosphate 3-Epimerase (EC 5.1.3.1), encoded by ERR1022340.contigs.RAST.CDS.2243.
- alpha-D-Ribose 5-phosphate + D-xylulose 5-phosphate(2-) ⇌ Glyceraldehyde 3-phosphate + Sedoheptulose 7-phosphate in the cytosol. Transketolase (EC 2.2.1.1), encoded by ERR1022340.contigs.RAST.CDS.2797 or ERR1022340.contigs.RAST.CDS.2798.
- Glyceraldehyde 3-phosphate + Sedoheptulose 7-phosphate ⇌ D-Erythrose 4-phosphate + D-Fructose 6-phosphate in the cytosol. Transaldolase (EC 2.2.1.2), encoded by ERR1022340.contigs.RAST.CDS.2799.
- Sedoheptulose 1,7-bisphosphate ⇌ Dihydroxyacetone phosphate + D-Erythrose 4-phosphate in the cytosol. Sedoheptulose 1,7-bisphosphate D-glyceraldehyde-3-phosphate-lyase (EC 4.1.2.13), encoded by ERR1022340.contigs.RAST.CDS.2518 or ERR1022340.contigs.RAST.CDS.3229.
- D-Erythrose 4-phosphate + D-xylulose 5-phosphate(2-) ⇌ D-Fructose 6-phosphate + Glyceraldehyde 3-phosphate in the cytosol. Transketolase (EC 2.2.1.1), encoded by ERR1022340.contigs.RAST.CDS.2797 or ERR1022340.contigs.RAST.CDS.2798.
- ATP + Sedoheptulose 7-phosphate → ADP + H+ + Sedoheptulose 1,7-bisphosphate in the cytosol. ATPSedoheptulose 7-phosphate 1-phosphotransferase (EC 2.7.1.11), encoded by ERR1022340.contigs.RAST.CDS.2804 or ERR1022340.contigs.RAST.CDS.3220 or ERR1022340.contigs.RAST.CDS.136 or ERR1022340.contigs.RAST.CDS.2979.
- ATP + D-ribose → ADP + H+ + alpha-D-Ribose 5-phosphate in the cytosol. Ribokinase (EC 2.7.1.15), encoded by ERR1022340.contigs.RAST.CDS.2955.
- ATP + D-ribulose → ADP + H+ + D-ribulose 5-phosphate(2-) in the cytosol. D-Ribulokinase (EC 2.7.1.47), encoded by ERR1022340.contigs.RAST.CDS.2174.
- ATP + L-Ribulose → ADP + H+ + L-Ribulose 5-phosphate in the cytosol. L-ribulokinase (L-ribulose) (EC 2.7.1.16), encoded by ERR1022340.contigs.RAST.CDS.2174.
- ATP + D-xylulose → ADP + H+ + D-xylulose 5-phosphate(2-) in the cytosol. Xylulokinase (EC 2.7.1.17), encoded by ERR1022340.contigs.RAST.CDS.2520 or ERR1022340.contigs.RAST.CDS.2541 or ERR1022340.contigs.RAST.CDS.44 or ERR1022340.contigs.RAST.CDS.2429 or ERR1022340.contigs.RAST.CDS.251.

Subsystem: Pentose phosphate pathway